One subsystem of KBase model GCF_000190535.1, a genome-scale metabolic model of Odoribacter splanchnicus DSM 20712: 9 reactions and 10 genes.
The model file names no subsystems; reactions are grouped by the subsystem or pathway that their identifiers have in BiGG, VMH, KEGG or MetaCyc, so a group may be only a fragment of its pathway.

reaction | equation | compartment | EC | gene rule | PMID
2-deoxy-D-ribose-5-phosphate acetaldehyde-lyase (D-glyceraldehyde-3-phosphate-forming) | deoxyribose-5-phosphate ⇌ Acetaldehyde + Glyceraldehyde3-phosphate | cytosol | 4.1.2.4 | ODOSP_RS13430 | -
sedoheptulose-7-phosphate:D-glyceraldehyde-3-phosphate glyceronetransferase | Glyceraldehyde3-phosphate + Sedoheptulose7-phosphate ⇌ D-fructose-6-phosphate + D-Erythrose4-phosphate | cytosol | 2.2.1.2 | ODOSP_RS09220 | -
Sedoheptulose-7-phosphate:D-glyceraldehyde-3-phosphate glycolaldehyde transferase | Glyceraldehyde3-phosphate + Sedoheptulose7-phosphate ⇌ ribose-5-phosphate + D-Xylulose5-phosphate | cytosol | 2.2.1.1 | ODOSP_RS04290 | -
D-ribose-5-phosphate aldose-ketose-isomerase | ribose-5-phosphate ⇌ D-Ribulose5-phosphate | cytosol | 5.3.1.6 | ODOSP_RS06465 or ODOSP_RS14305 | -
D-Ribulose-5-phosphate 3-epimerase | D-Ribulose5-phosphate ⇌ D-Xylulose5-phosphate | cytosol | 5.1.3.1 | ODOSP_RS01210 | -
ATP:D-ribose-5-phosphate diphosphotransferase | ATP + ribose-5-phosphate ⇌ AMP + H+ + PRPP | cytosol | 2.7.6.1 | ODOSP_RS13290 | -
beta-D-Glucose-6-phosphate:NADP+ 1-oxoreductase | NADP + beta-D-Glucose 6-phosphate ⇌ NADPH + H+ + 6-phospho-D-glucono-1-5-lactone | cytosol | 1.1.1.49 | ODOSP_RS11010 | -
6-Phospho-D-glucono-1,5-lactone lactonohydrolase | H2O + 6-phospho-D-glucono-1-5-lactone → H+ + 6-Phospho-D-gluconate | cytosol | 3.1.1.31 | ODOSP_RS09125 | -
6-Phospho-D-gluconate:NADP+ 2-oxidoreductase (decarboxylating) | NADP + 6-Phospho-D-gluconate → NADPH + CO2 + D-Ribulose5-phosphate | cytosol | 1.1.1.351, 1.1.1.44 | ODOSP_RS11015 | -

Subsystem: Pentose phosphate pathway